AGORA2 Escherichia coli DEC5A: Bile acid metabolism
Organism: Escherichia coli DEC5A
7 reactions and 3 genes.

1. 7-alpha-hydroxysteroid dehydrogenase (7AHSDH)
   Cholate + NAD+ ⇌ 3alpha,12alpha-Dihydroxy-7-oxo-5beta-cholanate + H+ + NADH  (cytosol)

2. 7-alpha hydroxysteroid dehydrogenase, NAD+ dependent, cholate specific, periplasmatic (7AHSDHepp)
   Cholate [periplasm] + NAD+ [cytosol] ⇌ 3alpha,12alpha-Dihydroxy-7-oxo-5beta-cholanate [periplasm] + H+ [cytosol] + NADH [cytosol]

3. 7-alpha hydroxysteroid dehydrogenase, NAD+ dependent, chenodeoxycholate specific, periplasmatic (CDCA7aHSDHepp)
   chenodeoxycholate [periplasm] + NAD+ [cytosol] ⇌ 7-Dehydrochenodeoxycholate [periplasm] + H+ [cytosol] + NADH [cytosol]

4. 7alpha,12alpha-dihydroxy-3-oxochol-4-enoate hydro-lyase (DHOCEHL)
   7alpha,12alpha-Dihydroxy-3-oxochol-4-enoate ⇌ H2O + 12alpha-Hydroxy-3-oxochola-4,6-dienoate  (cytosol)
   Genes: WP_000036720.1

5. Glycodeoxycholate hydrolysis by bile salt hydrolase (EC 3.5.1.24), periplasmatic (GDCABSHepp)
   Glycodeoxycholic Acid + H2O → deoxycholic acid + Glycine + H+  (periplasm)

6. rxn03289 (HC01459OR)
   3alpha,7alpha,12alpha,24-Tetrahydroxy-5beta-cholestanoyl-CoA + NAD+ ⇌ 3alpha,7alpha,12alpha-trihydroxy-24-oxo-5beta-cholestan-26-oyl-CoA(4-) + H+ + NADH  (cytosol)
   Genes: ECDEC5A_RS11090 or ECDEC5A_RS03575

7. Taurodeoxycholate hydrolysis by bile salt hydrolase (EC 3.5.1.24), periplasmatic (TDCABSHepp)
   H2O + Taurodeoxycholic acid → deoxycholic acid + Taurine  (periplasm)

Genes: WP_000036720.1, ECDEC5A_RS11090, ECDEC5A_RS03575